AGORA2 Citrobacter freundii str ballerup 7851 39: Pyrimidine synthesis
Organism: Citrobacter freundii str ballerup 7851 39
23 reactions and 22 genes.

1. Carbamoyl-Phosphate Synthase (Glutamine-Hydrolysing) (CBPS), EC 6.3.5.5
   2 ATP + L-glutamine + H2O + Bicarbonate → 2 ADP + Carbamoyl phosphate + L-glutamate + 2 H+ + phosphate  (cytosol)
   Genes: 670484.3.4374_4.peg or 670484.3.4375_1.peg
   Rhea 18636; KEGG R00575; MetaNetX MNXR96485

2. aspartate carbamoyltransferase (ASPCT), EC 2.1.3.2
   L-aspartate + Carbamoyl phosphate → N-Carbamoyl-L-aspartate + H+ + phosphate  (cytosol)
   Genes: 670484.3.4183_5.peg
   Rhea 20016; KEGG R01397; MetaNetX MNXR96080

3. Dihydroorotase (DHORTS), EC 3.5.2.3
   (S)-dihydroorotate + H2O ⇌ N-Carbamoyl-L-aspartate + H+  (cytosol)
   Genes: 670484.3.789_6.peg
   Rhea 24299; KEGG R01993; MetaNetX MNXR97428

4. CTP Synthase (Glutamine) (CTPS2), EC 6.3.4.2
   ATP + L-glutamine + H2O + UTP → ADP + CTP + L-glutamate + 2 H+ + phosphate  (cytosol)
   Genes: 670484.3.2765_19.peg or 670484.3.988_19.peg
   Rhea 26429; KEGG R00573; MetaNetX MNXR96945

5. dihydoorotic acid dehydrogenase (quinone8) (DHORD2), EC 1.3.5.2
   (S)-dihydroorotate + Ubiquinone-8 → Orotate + Ubiquinol-8  (cytosol)
   Genes: 670484.3.697_7.peg
   MetaNetX MNXR68704

6. Orotidine-5-phosphate pyrophosphate phosphoribosyltransferase (OROTPT), EC 2.4.2.10
   Orotate + 5-Phospho-alpha-D-ribose 1-diphosphate → Orotidine 5-phosphate + Diphosphate  (cytosol)
   Genes: 670484.3.3702_13.peg
   MetaNetX MNXR69599

7. Orotidine-5-Phosphate Decarboxylase (OMPDC), EC 4.1.1.23
   H+ + Orotidine 5-phosphate → CO2 + UMP  (cytosol)
   Genes: 670484.3.1478_14.peg
   Rhea 11599; KEGG R00965; MetaNetX MNXR102190

8. dihydroorotic acid (menaquinone-8) (DHORD5), EC 1.3.5.2
   (S)-dihydroorotate + Menaquinone 8 → Menaquinol 8 + Orotate  (cytosol)
   Genes: 670484.3.697_7.peg
   MetaNetX MNXR26702

9. Uridine Kinase (ATP:Uridine) (URIK1), EC 2.7.1.213, 2.7.1.48
   ATP + Uridine → ADP + H+ + UMP  (cytosol)
   Genes: CFB_RS10020 or WP_003036776.1 or (WP_019077592.1 or CFB_RS14300)
   KEGG R00964; MetaNetX MNXR105162

10. cytidine kinase (dCTP:Cytidine) (URIK10), EC 2.7.1.48
   Cytidine + dCTP → CMP + dCDP + H+  (cytosol)
   Genes: CFB_RS10020 or (CFB_RS14300 or WP_019077592.1)
   MetaNetX MNXR73903

11. cytidine kinase (dUTP:Cytidine) (URIK11), EC 2.7.1.48
   Cytidine + dUTP → CMP + dUDP + H+  (cytosol)
   Genes: CFB_RS10020 or (CFB_RS14300 or WP_019077592.1)
   MetaNetX MNXR73904

12. cytidine kinase (dATP:Cytidine) (URIK12), EC 2.7.1.48
   Cytidine + dATP → CMP + dADP + H+  (cytosol)
   Genes: CFB_RS10020 or (WP_019077592.1 or CFB_RS14300)
   MetaNetX MNXR59265

13. cytidine kinase (dGTP:Cytidine) (URIK13), EC 2.7.1.48
   Cytidine + dGTP → CMP + dGDP + H+  (cytosol)
   Genes: CFB_RS10020 or (WP_019077592.1 or CFB_RS14300)
   MetaNetX MNXR73843

14. cytidine kinase (dTTP:Cytidine) (URIK14), EC 2.7.1.48
   Cytidine + dTTP → CMP + dTDP + H+  (cytosol)
   Genes: CFB_RS10020 or (CFB_RS14300 or WP_019077592.1)
   MetaNetX MNXR73844

15. uridine kinase (GTP:Uridine) (URIK2), EC 2.7.1.48
   GTP + Uridine → GDP + H+ + UMP  (cytosol)
   Genes: CFB_RS10020 or WP_003036776.1 or (CFB_RS14300 or WP_019077592.1)
   KEGG R00968; MetaNetX MNXR105163

16. uridine kinase (ITP:Uridine) (URIK3), EC 2.7.1.48
   ITP(3-) + Uridine → H+ + IDP(3-) + UMP  (cytosol)
   Genes: CFB_RS10020 or WP_003036776.1 or (WP_019077592.1 or CFB_RS14300)
   KEGG R00970; MetaNetX MNXR105164

17. uridine kinase (UTP:Uridine) (URIK4), EC 2.7.1.48
   Uridine + UTP → H+ + UDP + UMP  (cytosol)
   Genes: CFB_RS10020 or (WP_019077592.1 or CFB_RS14300)
   MetaNetX MNXR73712

18. uridine kinase (dCTP:Uridine) (URIK5), EC 2.7.1.48
   dCTP + Uridine → dCDP + H+ + UMP  (cytosol)
   Genes: CFB_RS10020 or (WP_019077592.1 or CFB_RS14300)
   MetaNetX MNXR73895

19. uridine kinase (dUTP:Uridine) (URIK6), EC 2.7.1.48
   dUTP + Uridine → dUDP + H+ + UMP  (cytosol)
   Genes: CFB_RS10020 or (CFB_RS14300 or WP_019077592.1)
   MetaNetX MNXR73896

20. uridine kinase (dATP:Uridine) (URIK7), EC 2.7.1.48
   dATP + Uridine → dADP + H+ + UMP  (cytosol)
   Genes: CFB_RS10020 or (WP_019077592.1 or CFB_RS14300)
   MetaNetX MNXR59266

21. uridine kinase (dGTP:Uridine) (URIK8), EC 2.7.1.48
   dGTP + Uridine → dGDP + H+ + UMP  (cytosol)
   Genes: CFB_RS10020 or (CFB_RS14300 or WP_019077592.1)
   MetaNetX MNXR73814

22. uridine kinase (dTTP:Uridine) (URIK9), EC 2.7.1.48
   dTTP + Uridine → dTDP + H+ + UMP  (cytosol)
   Genes: CFB_RS10020 or (WP_019077592.1 or CFB_RS14300)
   MetaNetX MNXR73845

23. yUMP synthetase (YUMPS), EC 4.2.1.70
   alpha-D-Ribose 5-phosphate + uracil ⇌ H2O + Pseudouridine 5-phosphate  (cytosol)
   Genes: (CFB_RS11495 and CFB_RS16325) or (CFB_RS12765 and CFB_RS10855 and (CFB_RS06165 or CFB_RS22795) and CFB_RS07710 and CFB_RS04155 and CFB_RS08645)
   MetaNetX MNXR70083

Genes: 670484.3.4183_5.peg, 670484.3.4374_4.peg, 670484.3.4375_1.peg, 670484.3.2765_19.peg, 670484.3.988_19.peg, 670484.3.697_7.peg, 670484.3.789_6.peg, 670484.3.1478_14.peg, 670484.3.3702_13.peg, CFB_RS10020, WP_003036776.1, WP_019077592.1, CFB_RS14300, CFB_RS11495, CFB_RS16325, CFB_RS12765, CFB_RS10855, CFB_RS06165, CFB_RS22795, CFB_RS07710, CFB_RS04155, CFB_RS08645